ModelinRefCondition_oaa_c (bgoli/cbmpy-dev): Glycolysis / Gluconeogenesis
Organism: an organism or community that the file does not name
22 reactions.
The model file names no subsystems; reactions are grouped by the subsystem or pathway that their identifiers have in BiGG, VMH, KEGG or MetaCyc, so a group may be only a fragment of its pathway.

1. Glucokinase (GLUK_syn)
   ATP + D-Glucose -> ADP + H+ + D-Glucose 6-phosphate  (cytosol)

2. enolase (ENO), EC 4.2.1.11
   D-Glycerate 2-phosphate <-> H2O + Phosphoenolpyruvate  (cytosol)

3. pyruvate kinase (PYK), EC 2.7.1.40
   ADP + H+ + Phosphoenolpyruvate -> ATP + Pyruvate  (cytosol)

4. pyruvate dehydrogenase (PDH), EC 1.2.1, 1.2.1.51, 1.2.4.1
   NAD+ + CoA + Pyruvate -> NADH + CO2 + Acetyl-CoA  (cytosol)

5. phosphoenolpyruvate synthase (PPS), EC 2.7.9.2
   ATP + H2O + Pyruvate -> 2 H+ + Phosphate + AMP + Phosphoenolpyruvate  (cytosol)

6. Pyruvate-ferredoxin oxidoreductase (POR_syn), EC 1.2.7.1, 1.2.7.11
   CoA + Pyruvate + 2 Oxidized ferredoxin -> H+ + CO2 + Acetyl-CoA + 2 Reduced ferredoxin  (cytosol)

7. phosphoglycerate mutase (PGM), EC 5.4.2.1, 5.4.2.11, 5.4.2.12
   D-Glycerate 2-phosphate <-> 3-Phospho-D-glycerate  (cytosol)

8. phosphoglycerate kinase (PGK), EC 2.7.2.3
   ATP + 3-Phospho-D-glycerate <-> ADP + 3-Phospho-D-glyceroyl phosphate  (cytosol)

9. glyceraldehyde-3-phosphate dehydrogenase (NAD(P)+) (phosphorylating) (GAPDi_nadp), EC 1.2.1.13, 1.2.1.59
   H+ + NADPH + 3-Phospho-D-glyceroyl phosphate -> NADP+ + Phosphate + Glyceraldehyde 3-phosphate  (cytosol)

10. triose-phosphate isomerase (TPI), EC 5.3.1.1
   Dihydroxyacetone phosphate <-> Glyceraldehyde 3-phosphate  (cytosol)

11. fructose-bisphosphate aldolase (FBA), EC 4.1.2.13
   D-Fructose 1,6-bisphosphate <-> Glyceraldehyde 3-phosphate + Dihydroxyacetone phosphate  (cytosol)

12. Diphosphoglyceromutase (DPGM), EC 5.4.2.4
   3-Phospho-D-glyceroyl phosphate <-> H+ + 2,3-Disphospho-D-glycerate  (cytosol)

13. hexokinase (D-glucose_ATP) (HEX1), EC 2.7.1.1, 2.7.1.2
   ATP + D-Glucose -> ADP + D-Glucose 6-phosphate + H+  (cytosol)

14. Glucose-6-phosphate isomerase (PGI), EC 5.3.1.9
   D-Glucose 6-phosphate <-> D-Fructose 6-phosphate  (cytosol)

15. Phosphofructokinase (PFK), EC 2.7.1.11
   ATP + D-Fructose 6-phosphate -> ADP + H+ + D-Fructose 1,6-bisphosphate  (cytosol)

16. fructose-bisphosphatase (FBP), EC 3.1.3.11
   H2O + D-Fructose 1,6-bisphosphate -> Phosphate + D-Fructose 6-phosphate  (cytosol)

17. alcohol dehydrogenase (ethanol, NADP) (ALCD2y), EC 1.1.1.1, 1.1.1.184, 1.1.1.2
   NADP+ + Ethanol <-> H+ + NADPH + Acetaldehyde  (cytosol)

18. glycogen phosphorylase (GLCP)
   Phosphate + Glycogen -> D-Glucose 1-phosphate  (cytosol)

19. glucose-1-phosphate adenylyltransferase (GLGC), EC 2.7.7.27
   ATP + H+ + D-Glucose 1-phosphate -> Diphosphate + ADPglucose  (cytosol)

20. glycogen synthase (ADPGlc) (GLCS1), EC 2.4.1.21
   ADPglucose -> ADP + H+ + Glycogen  (cytosol)

21. 1,4-alpha-glucan branching enzyme (glycogen -> bglycogen) (GLBRAN2), EC 2.4.1.18
   Glycogen -> branching glycogen  (cytosol)

22. glycogen phosphorylase (GLCP2), EC 2.4.1.1
   Phosphate + branching glycogen -> D-Glucose 1-phosphate  (cytosol)